KBase model GCF_000017145.1: Reactions with no subsystem (part 1 of 2)
Organism: Sinorhizobium medicae WSM419
206 reactions and 250 genes.

1. FACOAL160(ISO) (rxn05250_c0), EC 6.2.1.3
   ATP + CoA + fa6 → PPi + AMP + fa6coa  (cytosol)
   Genes: Smed_0772 and Smed_4336 and Smed_5138 and Smed_0110 and Smed_1438 and Smed_6473

2. isohexadecanoyl-1-acylglycerol-3-phosphate O-acyltransferase (rxn10219_c0), EC 2.3.1.51
   fa6coa + 1-isohexadecanoyl-sn-glycerol 3-phosphate → CoA + H+ + 1,2-diisohexadecanoyl-sn-glycerol 3-phosphate  (cytosol)
   Genes: Smed_0039 and Smed_2546 and Smed_0113

3. isohexadecanoyl-phosphatidate cytidylyltransferase (rxn10225_c0), EC 2.7.7.41
   CTP + 1,2-diisohexadecanoyl-sn-glycerol 3-phosphate ⇌ PPi + H+ + CDP-1,2-diisohexadecanoylglycerol  (cytosol)
   Genes: Smed_1136 and Smed_0114

4. isohexadecanoyl-CDPdiacylglycerol-serine O-phosphatidyltransferase (rxn10231_c0), EC 2.7.8.8
   L-Serine + CDP-1,2-diisohexadecanoylglycerol → CMP + 2 H+ + Diisohexadecanoylphosphatidylserine  (cytosol)
   Genes: Smed_0724

5. isohexadecanoyl-phosphatidylserine decarboxylase (rxn10237_c0), EC 4.1.1.65
   2 H+ + Diisohexadecanoylphosphatidylserine ⇌ CO2 + Diisohexadecanoylphosphatidylethanolamine  (cytosol)
   Genes: Smed_0723

6. isohexadecanoyl-CDPdiacylglycerol:sn-glycerol-3-phosphate 3-phosphatidyltransferase (rxn10264_c0), EC 2.7.8.5
   Glycerol-3-phosphate + CDP-1,2-diisohexadecanoylglycerol ⇌ CMP + Diisohexadecanoylphosphatidylglycerophosphate  (cytosol)
   Genes: Smed_0781 and Smed_0112

7. isohexadecanoyl-Phosphatidylglycerophosphate phosphohydrolase (rxn10270_c0), EC 3.1.3.27
   H2O + Diisohexadecanoylphosphatidylglycerophosphate → Phosphate + H+ + Diisohexadecanoylphosphatidylglycerol  (cytosol)
   Genes: Smed_3179

8. isohexadecanoyl-cardiolipin synthase (rxn10342_c0)
   2 Diisohexadecanoylphosphatidylglycerol ⇌ Glycerol + Isohexadecanoylcardiolipin (B. subtilis)  (cytosol)
   Genes: Smed_0871 and Smed_1155

9. stearoyl-cardiolipin synthase (rxn10336_c0)
   2 Phosphatidylglycerol dioctadecanoyl ⇌ Glycerol + Stearoylcardiolipin (B. subtilis)  (cytosol)
   Genes: Smed_0871 and Smed_1155

10. isoheptadecanoyl-cardiolipin synthase (rxn10337_c0)
   2 Diisoheptadecanoylphosphatidylglycerol ⇌ Glycerol + Isoheptadecanoylcardiolipin (B. subtilis)  (cytosol)
   Genes: Smed_0871 and Smed_1155

11. anteisoheptadecanoyl-cardiolipin synthase (rxn10338_c0)
   2 Dianteisoheptadecanoylphosphatidylglycerol ⇌ Glycerol + Anteisoheptadecanoylcardiolipin (B. subtilis)  (cytosol)
   Genes: Smed_0871 and Smed_1155

12. myristoyl-cardiolipin synthase (rxn10335_c0)
   2 Phosphatidylglycerol ditetradecanoyl ⇌ Glycerol + Myristoylcardiolipin (B. subtilis)  (cytosol)
   Genes: Smed_0871 and Smed_1155

13. isopentadecanoyl-cardiolipin synthase (rxn10340_c0)
   2 Diisopentadecanoylphosphatidylglycerol ⇌ Glycerol + Isopentadecanoylcardiolipin (B. subtilis)  (cytosol)
   Genes: Smed_0871 and Smed_1155

14. palmitoyl-cardiolipin synthase (rxn10334_c0)
   2 Phosphatidylglycerol dihexadecanoyl ⇌ Glycerol + Palmitoylcardiolipin (B. subtilis)  (cytosol)
   Genes: Smed_0871 and Smed_1155

15. isotetradecanoyl-cardiolipin synthase (rxn10339_c0)
   2 Diisotetradecanoylphosphatidylglycerol ⇌ Glycerol + Isotetradecanoylcardiolipin (B. subtilis)  (cytosol)
   Genes: Smed_0871 and Smed_1155

16. anteisopentadecanoyl-cardiolipin synthase (rxn10341_c0)
   2 Dianteisopentadecanoylphosphatidylglycerol ⇌ Glycerol + Anteisopentadecanoylcardiolipin (B. subtilis)  (cytosol)
   Genes: Smed_0871 and Smed_1155

17. GramNegativeBiomass auto biomass (bio1_biomass)
   35.5403 H2O + 40.1102 ATP + 0.00309647 NAD + 0.00309647 NADP + 0.00309647 CoA + 0.00309647 FAD + 0.00309647 Pyridoxal phosphate + 0.00309647 S-Adenosyl-L-methionine + 0.219088 L-Glutamate + 0.00309647 Heme + 0.00309647 Mn2+ + 0.50987 Glycine + 0.00309647 Zn2+ + 0.427934 L-Alanine + 0.135407 GTP + 0.285438 L-Lysine + 0.200831 L-Aspartate + 0.00309647 GSH + 0.00309647 Sulfate + 0.246697 L-Arginine + 0.0841036 CTP + 0.219088 L-Glutamine + 0.179456 L-Serine + 0.00309647 TPP + 0.00309647 Cu2+ + 0.127801 L-Methionine + 0.0908319 UTP + 0.00309647 Ca2+ + 0.0472019 L-Tryptophan + 0.154519 L-Phenylalanine + 0.120677 L-Tyrosine + 0.0761465 L-Cysteine + 0.00309647 Tetrahydrofolate + 0.00309647 Cl- + 0.375389 L-Leucine + 0.0124627 dATP + 0.00309647 Putrescine + 0.0792636 L-Histidine + 0.184355 L-Proline + 0.200831 L-Asparagine + 0.00309647 Co2+ + 0.352233 L-Valine + 0.211073 L-Threonine + 0.00309647 Calomide + 0.00309647 10-Formyltetrahydrofolate + 0.00309647 K+ + 0.00309647 Riboflavin + 0.019575 dGTP + 0.00309647 Mg + 0.00309647 Spermidine + 0.241799 L-Isoleucine + 0.00309647 5-Methyltetrahydrofolate + 0.019575 dCTP + 0.0124627 TTP + 0.00309647 Siroheme + 0.0250106 Bactoprenyl diphosphate + 0.00309647 Fe2+ + 0.00309647 fe3 + 0.00309647 ACP + 0.00309647 2-Demethylmenaquinone 8 + 0.0250106 core oligosaccharide lipid A + 0.00309647 Menaquinone 8 + 0.010648 phosphatidylethanolamine dioctadecanoyl + 0.010648 Phosphatidylglycerol dioctadecanoyl + 0.00309647 Ubiquinone-8 + 0.0250106 Peptidoglycan polymer (n subunits) + 0.010648 Diisoheptadecanoylphosphatidylethanolamine + 0.010648 Dianteisoheptadecanoylphosphatidylethanolamine + 0.010648 Diisoheptadecanoylphosphatidylglycerol + 0.010648 Dianteisoheptadecanoylphosphatidylglycerol + 0.010648 Stearoylcardiolipin (B. subtilis) + 0.010648 Isoheptadecanoylcardiolipin (B. subtilis) + 0.010648 Anteisoheptadecanoylcardiolipin (B. subtilis) + Protein biosynthesis + DNA replication + RNA transcription → 40 ADP + 39.9969 Phosphate + 0.484593 PPi + 40 H+ + 0.00309647 Dimethylbenzimidazole + 0.00309647 Cobinamide + Biomass + 0.00309647 apo-ACP + 0.0250106 Peptidoglycan polymer (n-1 subunits)  (cytosol)

18. Peptidoglycan subunit synthesis (rxn10199_c0)
   Undecaprenyl-diphospho-N-acetylmuramoyl--N-acetylglucosamine-L-ala-D-glu-meso-2-6-diaminopimeloyl-D-ala-D-ala + Peptidoglycan polymer (n-1 subunits) ⇌ Bactoprenyl diphosphate + Peptidoglycan polymer (n subunits)  (cytosol)
   Genes: Smed_0626 and Smed_1965 and Smed_3388 and Smed_0203 and Smed_4628 and Smed_0960

19. isohexadecanoyl-glycerol-3-phosphate O-acyltransferase (rxn10210_c0), EC 2.3.1.15
   Glycerol-3-phosphate + fa6coa → CoA + 1-isohexadecanoyl-sn-glycerol 3-phosphate  (cytosol)
   Genes: Smed_0828 and Smed_0934

20. 14-methyl-pentadecanoyl-ACP:[acyl-carrier-protein] transferase (rxn05456_c0), EC 2.3.1.0
   CoA + 2 H+ + 14-methyl-pentadecanoyl-ACP ⇌ fa6coa + ACP  (cytosol)
   Genes: Smed_0744

21. [Acyl-carrier-protein] acetyltransferase (rxn05457_c0)
   CoA + Myristoyl-ACP ⇌ Myristoyl-CoA + ACP  (cytosol)
   Genes: Smed_0744

22. myristoyl-glycerol-3-phosphate O-acyltransferase (rxn10203_c0), EC 2.3.1.15
   Glycerol-3-phosphate + Myristoyl-CoA → CoA + 1-tetradecanoyl-sn-glycerol 3-phosphate  (cytosol)
   Genes: Smed_0828 and Smed_0934

23. myristoyl-1-acylglycerol-3-phosphate O-acyltransferase (rxn10212_c0), EC 2.3.1.51
   H+ + Myristoyl-CoA + 1-tetradecanoyl-sn-glycerol 3-phosphate → CoA + 1,2-ditetradecanoyl-sn-glycerol 3-phosphate  (cytosol)
   Genes: Smed_0113 and Smed_2546 and Smed_0039

24. stearyl-ACP:[acyl-carrier-protein] transferase (rxn05459_c0), EC 2.3.1.3
   CoA + H+ + Octodecanoyl-ACP ⇌ strcoa + ACP  (cytosol)
   Genes: Smed_0744

25. stearoyl-1-acylglycerol-3-phosphate O-acyltransferase (rxn10213_c0), EC 2.3.1.51
   H+ + strcoa + 1-octadecanoyl-sn-glycerol 3-phosphate → CoA + 1,2-dioctadecanoyl-sn-glycerol 3-phosphate  (cytosol)
   Genes: Smed_0113 and Smed_2546 and Smed_0039

26. 13-methyl-tetra-decanoyl-ACP:[acyl-carrier-protein] transferase (rxn05453_c0), EC 2.3.1.0
   CoA + 2 H+ + 13-methyl-tetra-decanoyl-ACP ⇌ fa3coa + ACP  (cytosol)
   Genes: Smed_0744

27. isopentadecanoyl-glycerol-3-phosphate O-acyltransferase (rxn10208_c0), EC 2.3.1.15
   Glycerol-3-phosphate + fa3coa → CoA + 1-isopentadecanoyl-sn-glycerol 3-phosphate  (cytosol)
   Genes: Smed_0828 and Smed_0934

28. isopentadecanoyl-1-acylglycerol-3-phosphate O-acyltransferase (rxn10217_c0), EC 2.3.1.51
   fa3coa + 1-isopentadecanoyl-sn-glycerol 3-phosphate → CoA + H+ + 1,2-diisopentadecanoyl-sn-glycerol 3-phosphate  (cytosol)
   Genes: Smed_0039 and Smed_2546 and Smed_0113

29. isopentadecanoyl-phosphatidate cytidylyltransferase (rxn10223_c0), EC 2.7.7.41
   CTP + 1,2-diisopentadecanoyl-sn-glycerol 3-phosphate ⇌ PPi + H+ + CDP-1,2-diisopentadecanoylglycerol  (cytosol)
   Genes: Smed_1136 and Smed_0114

30. isopentadecanoyl-CDPdiacylglycerol:sn-glycerol-3-phosphate 3-phosphatidyltransferase (rxn10262_c0), EC 2.7.8.5
   Glycerol-3-phosphate + CDP-1,2-diisopentadecanoylglycerol ⇌ CMP + Diisopentadecanoylphosphatidylglycerophosphate  (cytosol)
   Genes: Smed_0781 and Smed_0112

31. isopentadecanoyl-Phosphatidylglycerophosphate phosphohydrolase (rxn10268_c0), EC 3.1.3.27
   H2O + Diisopentadecanoylphosphatidylglycerophosphate → Phosphate + H+ + Diisopentadecanoylphosphatidylglycerol  (cytosol)
   Genes: Smed_3179

32. isopentadecanoyl-CDPdiacylglycerol-serine O-phosphatidyltransferase (rxn10229_c0), EC 2.7.8.8
   L-Serine + CDP-1,2-diisopentadecanoylglycerol → CMP + 2 H+ + Diisopentadecanoylphosphatidylserine  (cytosol)
   Genes: Smed_0724

33. isopentadecanoyl-phosphatidylserine decarboxylase (rxn10235_c0), EC 4.1.1.65
   2 H+ + Diisopentadecanoylphosphatidylserine ⇌ CO2 + Diisopentadecanoylphosphatidylethanolamine  (cytosol)
   Genes: Smed_0723

34. 2-methylbutanoyl-CoA:[acyl-carrier-protein] transferase (rxn05358_c0), EC 2.3.1.0
   2-Methylbutyryl-CoA + ACP ⇌ CoA + H+ + 2-methylbutyryl-ACP  (cytosol)
   Genes: Smed_0744

35. 4-methyl-3-oxo-hexanoyl-ACP:malonyl-[acyl-carrier-protein] C-acyltransferase (decarboxylating) (rxn05359_c0), EC 2.3.1.0
   Malonyl-acyl-carrierprotein- + 2-methylbutyryl-ACP → CO2 + ACP + 4-methyl-3-oxo-hexanoyl-ACP  (cytosol)
   Genes: Smed_6194 and Smed_1738 and Smed_0829 and Smed_0747

36. 2-methylpropionyl-CoA:[acyl-carrier-protein] transferase (rxn05408_c0), EC 2.3.1.0
   Isobutyryl-CoA + ACP ⇌ CoA + H+ + isobutyryl-ACP  (cytosol)
   Genes: Smed_0744

37. 2-methylpropionyl-ACP:malonyl-[acyl-carrier-protein] C-acyltransferase (decarboxylating) (rxn05409_c0), EC 2.3.1.0
   Malonyl-acyl-carrierprotein- + isobutyryl-ACP → CO2 + ACP + 4-methyl-3-oxo-pentanoyl-ACP  (cytosol)
   Genes: Smed_6194 and Smed_1738 and Smed_0829 and Smed_0747

38. 14-methyl-hexa-decanoyl-ACP:[acyl-carrier-protein] transferase (rxn05452_c0), EC 2.3.1.0
   CoA + 2 H+ + 14-methyl-hexa-decanoyl-ACP ⇌ fa12coa + ACP  (cytosol)
   Genes: Smed_0744

39. anteisoheptadecanoyl-1-acylglycerol-3-phosphate O-acyltransferase (rxn10215_c0), EC 2.3.1.51
   fa12coa + 1-anteisoheptadecanoyl-sn-glycerol 3-phosphate → CoA + H+ + 1,2-dianteisoheptadecanoyl-sn-glycerol 3-phosphate  (cytosol)
   Genes: Smed_0039 and Smed_2546 and Smed_0113

40. anteisoheptadecanoyl-phosphatidate cytidylyltransferase (rxn10221_c0), EC 2.7.7.41
   CTP + 1,2-dianteisoheptadecanoyl-sn-glycerol 3-phosphate ⇌ PPi + H+ + CDP-1,2-dianteisoheptadecanoylglycerol  (cytosol)
   Genes: Smed_1136 and Smed_0114

41. anteisoheptadecanoyl-CDPdiacylglycerol-serine O-phosphatidyltransferase (rxn10227_c0), EC 2.7.8.8
   L-Serine + CDP-1,2-dianteisoheptadecanoylglycerol → CMP + 2 H+ + Dianteisoheptadecanoylphosphatidylserine  (cytosol)
   Genes: Smed_0724

42. anteisoheptadecanoyl-phosphatidylserine decarboxylase (rxn10233_c0), EC 4.1.1.65
   2 H+ + Dianteisoheptadecanoylphosphatidylserine ⇌ CO2 + Dianteisoheptadecanoylphosphatidylethanolamine  (cytosol)
   Genes: Smed_0723

43. anteisoheptadecanoyl-CDPdiacylglycerol:sn-glycerol-3-phosphate 3-phosphatidyltransferase (rxn10260_c0), EC 2.7.8.5
   Glycerol-3-phosphate + CDP-1,2-dianteisoheptadecanoylglycerol ⇌ CMP + Dianteisoheptadecanoylphosphatidylglycerophosphate  (cytosol)
   Genes: Smed_0781 and Smed_0112

44. anteisoheptadecanoyl-Phosphatidylglycerophosphate phosphohydrolase (rxn10266_c0), EC 3.1.3.27
   H2O + Dianteisoheptadecanoylphosphatidylglycerophosphate → Phosphate + H+ + Dianteisoheptadecanoylphosphatidylglycerol  (cytosol)
   Genes: Smed_3179

45. anteisoheptadecanoyl-glycerol-3-phosphate O-acyltransferase (rxn10206_c0), EC 2.3.1.15
   Glycerol-3-phosphate + fa12coa → CoA + 1-anteisoheptadecanoyl-sn-glycerol 3-phosphate  (cytosol)
   Genes: Smed_0828 and Smed_0934

46. 12-methyl-tetra-decanoyl-ACP:[acyl-carrier-protein] transferase (rxn05451_c0), EC 2.3.1.0
   CoA + 2 H+ + 12-methyl-tetra-decanoyl-ACP ⇌ fa4coa + ACP  (cytosol)
   Genes: Smed_0744

47. anteisopentadecanoyl-glycerol-3-phosphate O-acyltransferase (rxn10209_c0), EC 2.3.1.15
   Glycerol-3-phosphate + fa4coa → CoA + 1-anteisopentadecanoyl-sn-glycerol 3-phosphate  (cytosol)
   Genes: Smed_0828 and Smed_0934

48. anteisopentadecanoyl-1-acylglycerol-3-phosphate O-acyltransferase (rxn10218_c0), EC 2.3.1.51
   fa4coa + 1-anteisopentadecanoyl-sn-glycerol 3-phosphate → CoA + H+ + 1,2-dianteisopentadecanoyl-sn-glycerol 3-phosphate  (cytosol)
   Genes: Smed_0113 and Smed_2546 and Smed_0039

49. anteisopentadecanoyl-phosphatidate cytidylyltransferase (rxn10224_c0), EC 2.7.7.41
   CTP + 1,2-dianteisopentadecanoyl-sn-glycerol 3-phosphate ⇌ PPi + H+ + CDP-1,2-dianteisopentadecanoylglycerol  (cytosol)
   Genes: Smed_1136 and Smed_0114

50. anteisopentadecanoyl-CDPdiacylglycerol-serine O-phosphatidyltransferase (rxn10230_c0), EC 2.7.8.8
   L-Serine + CDP-1,2-dianteisopentadecanoylglycerol → CMP + 2 H+ + Dianteisopentadecanoylphosphatidylserine  (cytosol)
   Genes: Smed_0724

51. anteisopentadecanoyl-phosphatidylserine decarboxylase (rxn10236_c0), EC 4.1.1.65
   2 H+ + Dianteisopentadecanoylphosphatidylserine ⇌ CO2 + Dianteisopentadecanoylphosphatidylethanolamine  (cytosol)
   Genes: Smed_0723

52. anteisopentadecanoyl-CDPdiacylglycerol:sn-glycerol-3-phosphate 3-phosphatidyltransferase (rxn10263_c0), EC 2.7.8.5
   Glycerol-3-phosphate + CDP-1,2-dianteisopentadecanoylglycerol ⇌ CMP + Dianteisopentadecanoylphosphatidylglycerophosphate  (cytosol)
   Genes: Smed_0781 and Smed_0112

53. anteisopentadecanoyl-Phosphatidylglycerophosphate phosphohydrolase (rxn10269_c0), EC 3.1.3.27
   H2O + Dianteisopentadecanoylphosphatidylglycerophosphate → Phosphate + H+ + Dianteisopentadecanoylphosphatidylglycerol  (cytosol)
   Genes: Smed_3179

54. 12-methyl-tridecanoyl-ACP:[acyl-carrier-protein] transferase (rxn05455_c0), EC 2.3.1.0
   CoA + 2 H+ + 12-methyl-tridecanoyl-ACP ⇌ fa1coa + ACP  (cytosol)
   Genes: Smed_0744

55. isotetradecanoyl-1-acylglycerol-3-phosphate O-acyltransferase (rxn10216_c0), EC 2.3.1.51
   fa1coa + 1-isotetradecanoyl-sn-glycerol 3-phosphate → CoA + H+ + 1,2-diisotetradecanoyl-sn-glycerol 3-phosphate  (cytosol)
   Genes: Smed_0039 and Smed_2546 and Smed_0113

56. isotetradecanoyl-phosphatidate cytidylyltransferase (rxn10222_c0), EC 2.7.7.41
   CTP + 1,2-diisotetradecanoyl-sn-glycerol 3-phosphate ⇌ PPi + H+ + CDP-1,2-diisotetradecanoylglycerol  (cytosol)
   Genes: Smed_1136 and Smed_0114

57. isotetradecanoyl-CDPdiacylglycerol-serine O-phosphatidyltransferase (rxn10228_c0), EC 2.7.8.8
   L-Serine + CDP-1,2-diisotetradecanoylglycerol → CMP + 2 H+ + Diisotetradecanoylphosphatidylserine  (cytosol)
   Genes: Smed_0724

58. isotetradecanoyl-phosphatidylserine decarboxylase (rxn10234_c0), EC 4.1.1.65
   2 H+ + Diisotetradecanoylphosphatidylserine ⇌ CO2 + Diisotetradecanoylphosphatidylethanolamine  (cytosol)
   Genes: Smed_0723

59. isotetradecanoyl-CDPdiacylglycerol:sn-glycerol-3-phosphate 3-phosphatidyltransferase (rxn10261_c0), EC 2.7.8.5
   Glycerol-3-phosphate + CDP-1,2-diisotetradecanoylglycerol ⇌ CMP + Diisotetradecanoylphosphatidylglycerophosphate  (cytosol)
   Genes: Smed_0781 and Smed_0112

60. isotetradecanoyl-Phosphatidylglycerophosphate phosphohydrolase (rxn10267_c0), EC 3.1.3.27
   H2O + Diisotetradecanoylphosphatidylglycerophosphate → Phosphate + H+ + Diisotetradecanoylphosphatidylglycerol  (cytosol)
   Genes: Smed_3179

61. isotetradecanoyl-glycerol-3-phosphate O-acyltransferase (rxn10207_c0), EC 2.3.1.15
   Glycerol-3-phosphate + fa1coa → CoA + 1-isotetradecanoyl-sn-glycerol 3-phosphate  (cytosol)
   Genes: Smed_0828 and Smed_0934

62. 15-methyl-hexa-decanoyl-ACP:[acyl-carrier-protein] transferase (rxn05454_c0), EC 2.3.1.0
   CoA + 2 H+ + 15-methyl-hexa-decanoyl-ACP ⇌ fa11coa + ACP  (cytosol)
   Genes: Smed_0744

63. isoheptadecanoyl-glycerol-3-phosphate O-acyltransferase (rxn10205_c0), EC 2.3.1.15
   Glycerol-3-phosphate + fa11coa → CoA + 1-isoheptadecanoyl-sn-glycerol 3-phosphate  (cytosol)
   Genes: Smed_0828 and Smed_0934

64. isoheptadecanoyl-1-acylglycerol-3-phosphate O-acyltransferase (rxn10214_c0), EC 2.3.1.51
   fa11coa + 1-isoheptadecanoyl-sn-glycerol 3-phosphate → CoA + H+ + 1,2-diisoheptadecanoyl-sn-glycerol 3-phosphate  (cytosol)
   Genes: Smed_0039 and Smed_2546 and Smed_0113

65. isoheptadecanoyl-phosphatidate cytidylyltransferase (rxn10220_c0), EC 2.7.7.41
   CTP + 1,2-diisoheptadecanoyl-sn-glycerol 3-phosphate ⇌ PPi + H+ + CDP-1,2-diisoheptadecanoylglycerol  (cytosol)
   Genes: Smed_1136 and Smed_0114

66. isoheptadecanoyl-CDPdiacylglycerol-serine O-phosphatidyltransferase (rxn10226_c0), EC 2.7.8.8
   L-Serine + CDP-1,2-diisoheptadecanoylglycerol → CMP + 2 H+ + Diisoheptadecanoylphosphatidylserine  (cytosol)
   Genes: Smed_0724

67. isoheptadecanoyl-phosphatidylserine decarboxylase (rxn10232_c0), EC 4.1.1.65
   2 H+ + Diisoheptadecanoylphosphatidylserine ⇌ CO2 + Diisoheptadecanoylphosphatidylethanolamine  (cytosol)
   Genes: Smed_0723

68. isoheptadecanoyl-CDPdiacylglycerol:sn-glycerol-3-phosphate 3-phosphatidyltransferase (rxn10259_c0), EC 2.7.8.5
   Glycerol-3-phosphate + CDP-1,2-diisoheptadecanoylglycerol ⇌ CMP + Diisoheptadecanoylphosphatidylglycerophosphate  (cytosol)
   Genes: Smed_0781 and Smed_0112

69. isoheptadecanoyl-Phosphatidylglycerophosphate phosphohydrolase (rxn10265_c0), EC 3.1.3.27
   H2O + Diisoheptadecanoylphosphatidylglycerophosphate → Phosphate + H+ + Diisoheptadecanoylphosphatidylglycerol  (cytosol)
   Genes: Smed_3179

70. 3-methylbutanoyl-CoA:[acyl-carrier-protein] transferase (rxn05383_c0), EC 2.3.1.0
   Isovaleryl-CoA + ACP ⇌ CoA + H+ + isovaleryl-ACP  (cytosol)
   Genes: Smed_0744

71. 3-methylbutanoyl-ACP:malonyl-[acyl-carrier-protein] C-acyltransferase (decarboxylating) (rxn05384_c0), EC 2.3.1.0
   Malonyl-acyl-carrierprotein- + isovaleryl-ACP → CO2 + ACP + 5-methyl-3-oxo-hexanoyl-ACP  (cytosol)
   Genes: Smed_6194 and Smed_1738 and Smed_0829 and Smed_0747

72. 5-methyl-3-oxo-hexanoyl-ACP:NADP+ oxidoreductase (rxn05385_c0), EC 1.1.1.0
   NADPH + H+ + 5-methyl-3-oxo-hexanoyl-ACP ⇌ NADP + 5-methyl-3-hydroxy-hexanoyl-ACP  (cytosol)
   Genes: Smed_3165 and Smed_3570 and Smed_0745 and Smed_5588 and Smed_3034 and Smed_0368 and Smed_3652 and Smed_6193 and Smed_2448 and Smed_5749 and Smed_3132 and Smed_3033 and Smed_1707 and Smed_5061 and Smed_5537

73. 5-methyl-3-hydroxy-hexanoyl-ACP hydro-lyase (rxn05386_c0), EC 4.2.1.0
   5-methyl-3-hydroxy-hexanoyl-ACP → H2O + 5-methyl-trans-hex-2-enoyl-ACP  (cytosol)

74. 5-methyl-trans-hex-2-enoyl-ACP:NAD+ oxidoreductase (A-specific) (rxn05439_c0), EC 1.3.1.0
   NADH + H+ + 5-methyl-trans-hex-2-enoyl-ACP → NAD + 5-methyl-hexanoyl-ACP  (cytosol)
   Genes: Smed_0512 and Smed_3448

75. 5-methyl-hexanoyl-ACP:malonyl-[acyl-carrier-protein] C-acyltransferase (decarboxylating) (rxn05388_c0), EC 2.3.1.0
   Malonyl-acyl-carrierprotein- + 5-methyl-hexanoyl-ACP → CO2 + ACP + 7-methyl-3-oxo-octanoyl-ACP  (cytosol)
   Genes: Smed_6194 and Smed_1738 and Smed_0829 and Smed_0747

76. 7-methyl-3-oxo-octanoyl-ACP:NADP+ oxidoreductase (rxn05389_c0), EC 1.1.1.0
   NADPH + H+ + 7-methyl-3-oxo-octanoyl-ACP ⇌ NADP + 7-methyl-3-hydroxy-octanoyl-ACP  (cytosol)
   Genes: Smed_0745 and Smed_3570 and Smed_5588 and Smed_3034 and Smed_0368 and Smed_2448 and Smed_6193 and Smed_5061 and Smed_5749 and Smed_3132 and Smed_3033 and Smed_1707 and Smed_5537 and Smed_3652 and Smed_3165

77. 7-methyl-3-hydroxy-octanoyl-ACP hydro-lyase (rxn05390_c0), EC 4.2.1.0
   7-methyl-3-hydroxy-octanoyl-ACP → H2O + 7-methyl-trans-oct-2-enoyl-ACP  (cytosol)

78. 7-methyl-trans-oct-2-enoyl-ACP:NAD+ oxidoreductase (A-specific) (rxn05440_c0), EC 1.3.1.0
   NADH + H+ + 7-methyl-trans-oct-2-enoyl-ACP → NAD + 7-methyl-octanoyl-ACP  (cytosol)
   Genes: Smed_0512 and Smed_3448

79. 7-methyl-octanoyl-ACP:malonyl-[acyl-carrier-protein] C-acyltransferase (decarboxylating) (rxn05392_c0), EC 2.3.1.0
   Malonyl-acyl-carrierprotein- + 7-methyl-octanoyl-ACP → CO2 + ACP + 9-methyl-3-oxo-decanoyl-ACP  (cytosol)
   Genes: Smed_6194 and Smed_1738 and Smed_0829 and Smed_0747

80. 9-methyl-3-oxo-decanoyl-ACP:NADP+ oxidoreductase (rxn05393_c0), EC 1.1.1.0
   NADPH + H+ + 9-methyl-3-oxo-decanoyl-ACP ⇌ NADP + 9-methyl-3-hydroxy-decanoyl-ACP  (cytosol)
   Genes: Smed_0745 and Smed_3570 and Smed_5588 and Smed_0368 and Smed_3034 and Smed_2448 and Smed_3652 and Smed_6193 and Smed_3033 and Smed_5749 and Smed_3132 and Smed_1707 and Smed_5537 and Smed_5061 and Smed_3165

81. 9-methyl-3-hydroxy-decanoyl-ACP hydro-lyase (rxn05394_c0), EC 4.2.1.0
   9-methyl-3-hydroxy-decanoyl-ACP → H2O + 9-methyl-trans-dec-2-enoyl-ACP  (cytosol)

82. 9-methyl-trans-dec-2-enoyl-ACP:NAD+ oxidoreductase (A-specific) (rxn05441_c0), EC 1.3.1.0
   NADH + H+ + 9-methyl-trans-dec-2-enoyl-ACP → NAD + 9-methyl-decanoyl-ACP  (cytosol)
   Genes: Smed_0512 and Smed_3448

83. 9-methyl-decanoyl-ACP:malonyl-[acyl-carrier-protein] C-acyltransferase (decarboxylating) (rxn05396_c0), EC 2.3.1.0
   Malonyl-acyl-carrierprotein- + 9-methyl-decanoyl-ACP → CO2 + ACP + 11-methyl-3-oxo-dodecanoyl-ACP  (cytosol)
   Genes: Smed_6194 and Smed_1738 and Smed_0829 and Smed_0747

84. 11-methyl-3-oxo-dodecanoyl-ACP:NADP+ oxidoreductase (rxn05397_c0), EC 1.1.1.0
   NADPH + H+ + 11-methyl-3-oxo-dodecanoyl-ACP ⇌ NADP + 11-methyl-3-hydroxy-dodecanoyl-ACP  (cytosol)
   Genes: Smed_0745 and Smed_3570 and Smed_5588 and Smed_0368 and Smed_3034 and Smed_2448 and Smed_6193 and Smed_5061 and Smed_5749 and Smed_3132 and Smed_3033 and Smed_1707 and Smed_5537 and Smed_3652 and Smed_3165

85. 11-methyl-3-hydroxy-dodecanoyl-ACP hydro-lyase (rxn05398_c0), EC 4.2.1.0
   11-methyl-3-hydroxy-dodecanoyl-ACP → H2O + 11-methyl-trans-dodec-2-enoyl-ACP  (cytosol)

86. 11-methyl-trans-dodec-2-enoyl-ACP:NAD+ oxidoreductase (A-specific) (rxn05442_c0), EC 1.3.1.0
   NADH + H+ + 11-methyl-trans-dodec-2-enoyl-ACP → NAD + 11-methyl-dodecanoyl-ACP  (cytosol)
   Genes: Smed_0512 and Smed_3448

87. 11-methyl-dodecanoyl-ACP:malonyl-[acyl-carrier-protein] C-acyltransferase (decarboxylating) (rxn05400_c0), EC 2.3.1.0
   Malonyl-acyl-carrierprotein- + 11-methyl-dodecanoyl-ACP → CO2 + ACP + 13-methyl-3-oxo-tetra-decanoyl-ACP  (cytosol)
   Genes: Smed_6194 and Smed_1738 and Smed_0829 and Smed_0747

88. 13-methyl-3-oxo-tetra-decanoyl-ACP:NADP+ oxidoreductase (rxn05401_c0), EC 1.1.1.0
   NADPH + H+ + 13-methyl-3-oxo-tetra-decanoyl-ACP ⇌ NADP + 13-methyl-3-hydroxy-tetra-decanoyl-ACP  (cytosol)
   Genes: Smed_0745 and Smed_3570 and Smed_5588 and Smed_3034 and Smed_0368 and Smed_2448 and Smed_6193 and Smed_5061 and Smed_5749 and Smed_3132 and Smed_3033 and Smed_1707 and Smed_5537 and Smed_3652 and Smed_3165

89. 13-methyl-3-hydroxy-tetra-decanoyl-ACP hydro-lyase (rxn05402_c0), EC 4.2.1.0
   13-methyl-3-hydroxy-tetra-decanoyl-ACP → H2O + 13-methyl-trans-tetra-dec-2-enoyl-ACP  (cytosol)

90. 13-methyl-trans-tetra-dec-2-enoyl-ACP:NAD+ oxidoreductase (A-specific) (rxn05443_c0), EC 1.3.1.0
   NADH + H+ + 13-methyl-trans-tetra-dec-2-enoyl-ACP → NAD + 13-methyl-tetra-decanoyl-ACP  (cytosol)
   Genes: Smed_0512 and Smed_3448

91. 13-methyl-tetra-decanoyl-ACP:malonyl-[acyl-carrier-protein] C-acyltransferase (decarboxylating) (rxn05404_c0), EC 2.3.1.0
   Malonyl-acyl-carrierprotein- + 13-methyl-tetra-decanoyl-ACP → CO2 + ACP + 15-methyl-3-oxo-hexa-decanoyl-ACP  (cytosol)
   Genes: Smed_6194 and Smed_1738 and Smed_0829 and Smed_0747

92. 15-methyl-3-oxo-hexa-decanoyl-ACP:NADP+ oxidoreductase (rxn05405_c0), EC 1.1.1.0
   NADPH + H+ + 15-methyl-3-oxo-hexa-decanoyl-ACP ⇌ NADP + 15-methyl-3-hydroxy-hexa-decanoyl-ACP  (cytosol)
   Genes: Smed_0745 and Smed_3570 and Smed_5588 and Smed_0368 and Smed_3034 and Smed_2448 and Smed_3652 and Smed_6193 and Smed_3033 and Smed_5749 and Smed_3132 and Smed_1707 and Smed_5537 and Smed_5061 and Smed_3165

93. 15-methyl-3-hydroxy-hexa-decanoyl-ACP hydro-lyase (rxn05406_c0), EC 4.2.1.0
   15-methyl-3-hydroxy-hexa-decanoyl-ACP → H2O + 15-methyl-trans-hexa-dec-2-enoyl-ACP  (cytosol)

94. 15-methyl-trans-hexa-dec-2-enoyl-ACP:NAD+ oxidoreductase (A-specific) (rxn05444_c0), EC 1.3.1.0
   NADH + H+ + 15-methyl-trans-hexa-dec-2-enoyl-ACP → NAD + 15-methyl-hexa-decanoyl-ACP  (cytosol)
   Genes: Smed_0512 and Smed_3448

95. 4-methyl-3-oxo-pentanoyl-ACP:NADP+ oxidoreductase (rxn05410_c0), EC 1.1.1.0
   NADPH + H+ + 4-methyl-3-oxo-pentanoyl-ACP ⇌ NADP + 4-methyl-3-hydroxy-pentanoyl-ACP  (cytosol)
   Genes: Smed_0745 and Smed_3165 and Smed_3570 and Smed_5588 and Smed_3034 and Smed_0368 and Smed_2448 and Smed_6193 and Smed_3652 and Smed_3033 and Smed_5749 and Smed_3132 and Smed_1707 and Smed_5061 and Smed_5537

96. 4-methyl-3-oxo-hexanoyl-ACP:NADP+ oxidoreductase (rxn05360_c0), EC 1.1.1.0
   NADPH + H+ + 4-methyl-3-oxo-hexanoyl-ACP ⇌ NADP + 4-methyl-3-hydroxy-hexanoyl-ACP  (cytosol)
   Genes: Smed_3165 and Smed_3570 and Smed_0745 and Smed_5588 and Smed_0368 and Smed_3034 and Smed_3652 and Smed_2448 and Smed_3033 and Smed_3132 and Smed_5749 and Smed_1707 and Smed_5537 and Smed_5061 and Smed_6193

97. 4-methyl-3-hydroxy-hexanoyl-ACP hydro-lyase (rxn05361_c0), EC 4.2.1.0
   4-methyl-3-hydroxy-hexanoyl-ACP → H2O + 4-methyl-trans-hex-2-enoyl-ACP  (cytosol)